L_lactis_310 (DriesClose/Validation-PaRMMoSaHN): L-valine degradation I
Organism: an organism or community that the file does not name
9 reactions and 5 genes.

- 2-Oxoglutarate + L-Leucine <=> L-Glutamate + 4MOP in the cytosol. L-Leucine:2-oxoglutarate aminotransferase (EC 2.6.1.42), encoded by MAHDIM_07335.
- 2-Oxoglutarate + L-Valine <=> L-Glutamate + 3-Methyl-2-oxobutanoate in the cytosol. L-Valine:2-oxoglutarate aminotransferase (EC 2.6.1.42), encoded by MAHDIM_07335.
- 2-Oxoglutarate + L-Isoleucine <=> L-Glutamate + 3MOP in the cytosol. L-Isoleucine:2-oxoglutarate aminotransferase (EC 2.6.1.42), encoded by MAHDIM_07335.
- 2-Oxoglutarate + L-3-Amino-isobutyrate <=> L-Glutamate + 3-Oxo-2-methylpropanoate in the cytosol. L-3-Amino-isobutanoate:2-oxoglutarate aminotransferase (EC 2.6.1.22), encoded by MAHDIM_04745.
- NAD + 3-Hydroxyisobutyrate <=> H+ + NADH + 3-Oxo-2-methylpropanoate in the cytosol. 3-Hydroxy-2-methylpropanoate:NAD+ oxidoreductase (EC 1.1.1.31), encoded by MAHDIM_12565.
- NAD + CoA + 3MOP => CO2 + NADH + 2-Methylbutyryl-CoA in the cytosol. (S)-3-methyl-2-oxopentanoate:NAD+ 2-oxidoreductase (CoA-methylbutanoylating) (EC 1.2.1.25), encoded by MAHDIM_00660 and MAHDIM_00665.
- NAD + CoA + 3-Methyl-2-oxobutanoate => CO2 + NADH + Isobutyryl-CoA in the cytosol. 3-methyl-2-oxobutanoate:NAD+ oxidoreductase (CoA-mehtylpropanoylating) (EC 1.2.1.25), encoded by MAHDIM_00660 and MAHDIM_00665.
- NAD + CoA + 4MOP => CO2 + NADH + Isovaleryl-CoA in the cytosol. 4-methyl-2-oxopentanoate:NAD+ oxidoreductase (CoA-mehtylpropanoylating) (EC 1.2.1.25), encoded by MAHDIM_00660 and MAHDIM_00665.
- NAD + (2R)-3-hydroxy-2-methylpropanoate <=> H+ + NADH + (2S)-2-methyl-3-oxopropanoate in the cytosol. 3-Hydroxy-2-methylpropanoate:NAD+ oxidoreductase (EC 1.1.1.31), encoded by MAHDIM_12565.

Genes: MAHDIM_07335, MAHDIM_00660, MAHDIM_00665, MAHDIM_12565, MAHDIM_04745